De Novo Triacylglycerol Biosynthesis TG(20:1(11Z)/16:1(9Z)/18:4(6Z,9Z,12Z,15Z)) (SMP0022704, PW023579)

Organism: Homo sapiens
Category: Metabolite Pathway / Metabolic

Reactions:
1. NADH + Dihydroxyacetone phosphate + Hydrogen Ion => NAD + Glycerol 3-phosphate; catalyst: Glycerol-3-phosphate dehydrogenase [NAD(+)], cytoplasmic (GPD1)
2. Gondoyl-CoA + Glycerol 3-phosphate => Coenzyme A + LPA(20:1(11Z)/0:0); catalyst: Glycerol-3-phosphate acyltransferase 1, mitochondrial (GPAM)
3. LPA(20:1(11Z)/0:0) + Palmitoleyl-CoA => Coenzyme A + PA(20:1(11Z)/16:1(9Z)); catalyst: 1-acyl-sn-glycerol-3-phosphate acyltransferase alpha (AGPAT1)
4. Water + PA(20:1(11Z)/16:1(9Z)) => DG(20:1(11Z)/16:1(9Z)/0:0) + Phosphate; catalyst: Phosphatidate phosphatase LPIN1 (LPIN1)
5. DG(20:1(11Z)/16:1(9Z)/0:0) + Stearidonoyl-CoA => Coenzyme A + TG(20:1(11Z)/16:1(9Z)/18:4(6Z,9Z,12Z,15Z)); catalyst: Diacylglycerol O-acyltransferase 1 (DGAT1)

Linked pathways:
Glycolysis via Dihydroxyacetone phosphate

Proteins:
Glycerol-3-phosphate acyltransferase 1, mitochondrial (GPAM, Q9HCL2); Glycerol-3-phosphate dehydrogenase [NAD(+)], cytoplasmic (GPD1, P21695); 1-acyl-sn-glycerol-3-phosphate acyltransferase alpha (AGPAT1, Q99943); Diacylglycerol O-acyltransferase 1 (DGAT1, O75907); Phosphatidate phosphatase LPIN1 (LPIN1, Q14693)

Metabolites:
Coenzyme A; DG(20:1(11Z)/16:1(9Z)/0:0); Dihydroxyacetone phosphate; Glycerol 3-phosphate; Gondoyl-CoA; Hydrogen Ion; LPA(20:1(11Z)/0:0); NAD; NADH; PA(20:1(11Z)/16:1(9Z)); Palmitoleyl-CoA; Phosphate; Stearidonoyl-CoA; TG(20:1(11Z)/16:1(9Z)/18:4(6Z,9Z,12Z,15Z)); Water

Description:
A triglyceride (TG, triacylglycerol, TAG, or triacylglyceride) is an ester derived from glycerol and three fatty acids. Triglycerides are the main constituents of body fat in humans and other animals, as well as vegetable fat. They are also present in the blood to enable the bidirectional transference of adipose fat and blood glucose from the liver, and are a major component of human skin oils. (Wikipedia) De novo biosynthesis of triglycerides is also known as the phosphatidic acid pathway, and it is mainly associated with the liver and adipose tissue. All membrane-localized enzymes are coloured dark green in the image. First, dihydroxyacetone phosphate (or glycerone phosphate) from glycolysis is used by the cytosolic enzyme glycerol-3-phosphate dehydrogenase [NAD(+)] to synthesize sn-glycerol 3-phosphate. Second, the mitochondrial outer membrane enzyme glycerol-3-phosphate acyltransferase esterifies an acyl-group to the sn-1 position of sn-glycerol 3-phosphate to form 1-acyl-sn-glycerol 3-phosphate (lysophosphatidic acid or LPA). The next three steps are localized to the endoplasmic reticulum membrane. The enzyme 1-acyl-sn-glycerol-3-phosphate acyltransferase converts LPA into phosphatidic acid (1,2-diacyl-sn-glycerol 3-phosphate) by esterifying an acyl-group to the sn-2 position of the glycerol backbone. Next, magnesium-dependent phosphatidate phosphatase catalyzes the conversion of phosphatidic acid into diacylglycerol. Last, the enzyme diacylglycerol O-acyltransferase synthesizes triacylglycerol from diacylglycerol and a fatty acyl-CoA.

References:
PMID 18238778, PMID 21873652, PMID 16214399, PMID 8944226, PMID 24549054, PMID 7772607, PMID 14702039, PMID 17974005